Prevotella_stercorea_DSM_18206 (opencobra/cobratoolbox): Pentose phosphate pathway
Organism: Leyella stercorea DSM 18206
12 reactions and 8 genes.

1. Deoxyribokinase, EC 2.7.1.15
   ATP + 2-deoxy-D-ribose → 2-deoxy-D-ribose 5-phosphate(2-) + ADP + H+  (cytosol)
   Genes: g.23116.CDS.1407

2. 2-Deoxy-D-ribose-5-phosphate acetaldehyde-lyase
   2-deoxy-D-ribose 5-phosphate(2-) ⇌ acetaldehyde + Glyceraldehyde 3-phosphate  (cytosol)
   Genes: g.23116.CDS.226

3. Transaldolase, EC 2.2.1.2
   Glyceraldehyde 3-phosphate + Sedoheptulose 7-phosphate ⇌ D-Erythrose 4-phosphate + D-Fructose 6-phosphate  (cytosol)

4. Sedoheptulose 1,7-bisphosphate D-glyceraldehyde-3-phosphate-lyase, EC 4.1.2, 4.1.2.13
   Sedoheptulose 1,7-bisphosphate ⇌ Dihydroxyacetone phosphate + D-Erythrose 4-phosphate  (cytosol)
   Genes: g.23116.CDS.2434

5. Transketolase, EC 2.2.1.1
   D-Erythrose 4-phosphate + D-xylulose 5-phosphate(2-) ⇌ D-Fructose 6-phosphate + Glyceraldehyde 3-phosphate  (cytosol)
   Genes: g.23116.CDS.2336

6. Transketolase, EC 2.2.1.1
   alpha-D-Ribose 5-phosphate + D-xylulose 5-phosphate(2-) ⇌ Glyceraldehyde 3-phosphate + Sedoheptulose 7-phosphate  (cytosol)
   Genes: g.23116.CDS.2336

7. ATPSedoheptulose 7-phosphate 1-phosphotransferase, EC 2.7.1, 2.7.1.11
   ATP + Sedoheptulose 7-phosphate → ADP + H+ + Sedoheptulose 1,7-bisphosphate  (cytosol)
   Genes: g.23116.CDS.1679

8. Phosphopentomutase, EC 5.4.2, 5.4.2.2, 5.4.2.7
   alpha-D-Ribose 1-phosphate ⇌ alpha-D-Ribose 5-phosphate  (cytosol)

9. Phosphoribosylpyrophosphate Synthetase, EC 2.7.6.1
   ATP + alpha-D-Ribose 5-phosphate ⇌ AMP + H+ + 5-Phospho-alpha-D-ribose 1-diphosphate  (cytosol)
   Genes: g.23116.CDS.1199

10. Ribose-5-Phosphate Isomerase, EC 5.3.1.6
   alpha-D-Ribose 5-phosphate ⇌ D-ribulose 5-phosphate(2-)  (cytosol)
   Genes: g.23116.CDS.1977

11. Ribulose 5-Phosphate 3-Epimerase, EC 5.1.3.1
   D-ribulose 5-phosphate(2-) ⇌ D-xylulose 5-phosphate(2-)  (cytosol)
   Genes: g.23116.CDS.158

12. Ribokinase, EC 2.7.1.15
   ATP + D-ribose → ADP + H+ + alpha-D-Ribose 5-phosphate  (cytosol)
   Genes: g.23116.CDS.1407

Genes: g.23116.CDS.1407, g.23116.CDS.226, g.23116.CDS.2434, g.23116.CDS.1679, g.23116.CDS.1199, g.23116.CDS.158, g.23116.CDS.1977, g.23116.CDS.2336